One subsystem of Phenylobacterium-zucineum (paromita98/RECONSTRUCTION-OF-GENOME-SCALE-METABOLIC-MODEL), a genome-scale metabolic model of Phenylobacterium zucineum: 5 reactions and 1 gene.

reaction | equation | compartment | EC | gene rule | PMID
GTP 7,8-8,9-dihydrolase (diphosphate-forming) | 3 H2O + GTP => 3 H+ + Formate + PPi + 2,5-Diamino-6-(5'-phosphoribosylamino)-4-pyrimidineone | cytosol | 3.5.4.25 | NC_011144_1_3736360_3735278 | -
2,5-Diamino-6-hydroxy-4-(5-phosphoribosylamino)-pyrimidine 2-aminohydrolase | H+ + H2O + 2,5-Diamino-6-(5'-phosphoribosylamino)-4-pyrimidineone => NH3 + 5-Amino-6--5-phosphoribosylaminouracil | cytosol | 3.5.4.26 | - | -
5-amino-6-(5-phosphoribitylamino)uracil:NADP+ 1'-oxidoreductase | NADP + 5-Amino-6--5-phosphoribitylaminouracil <=> H+ + NADPH + 5-Amino-6--5-phosphoribosylaminouracil | cytosol | 1.1.1.193 | - | -
2,5-diamino-6-ribitylamino-4(3H)-pyrimidinone 5'-phosphate deaminase | H+ + H2O + 2,5-diamino-6-ribitylamino-4(3H)-pyrimidinone 5'-phosphate => NH3 + 5-Amino-6--5-phosphoribitylaminouracil | cytosol | 3.5.4.26 | - | -
pyrimidine phosphatase | H2O + 5-Amino-6--5-phosphoribitylaminouracil => 4--1-D-Ribitylamino-5-aminouracil + Phosphate | cytosol | 3.1.3.104 | - | -

Subsystem: toxoflavin biosynthesis